Lactobacillus delbrueckii subsp. lactis DSM 20072 strain DSM 20072 (Tjmoutinho/Lactobacillus): Terpenoid backbone biosynthesis
Organism: Lactobacillus delbrueckii subsp. lactis DSM 20072
9 reactions and 8 genes.
The model file names no subsystems; reactions are grouped by the subsystem or pathway that their identifiers have in BiGG, VMH, KEGG or MetaCyc, so a group may be only a fragment of its pathway.

1. ATP:(R)-mevalonate 5-phosphotransferase (rxn01607_c), EC 2.7.1.36
   ATP + Mevalonic acid <-> ADP + H+ + 5-phosphomevalonate  (cytosol)
   Genes: 888027_._7_._peg_._909 or 888027_._7_._peg_._2143

2. ATP:(R)-5-phosphomevalonate phosphotransferase (rxn02322_c), EC 2.7.4.2
   ATP + H+ + 5-phosphomevalonate <-> ADP + 5-diphosphomevalonate  (cytosol)
   Genes: 888027_._7_._peg_._911

3. ATP:(R)-5-diphosphomevalonate carboxy-lyase (adding ATP; isopentenyl-diphosphate-forming) (rxn00829_c), EC 4.1.1.33
   ATP + 5-diphosphomevalonate -> ADP + Phosphate + CO2 + Isopentenyldiphosphate  (cytosol)
   Genes: 888027_._7_._peg_._910

4. Isopentenyl-diphosphate delta3-delta2-isomerase (rxn00830_c), EC 5.3.3.2
   Isopentenyldiphosphate <-> DMAPP  (cytosol)
   Genes: 888027_._7_._peg_._912

5. Dimethylallyl-diphosphate:isopentenyl-diphosphate (rxn01213_c), EC 2.5.1.1
   Isopentenyldiphosphate + DMAPP -> PPi + H+ + Geranyldiphosphate  (cytosol)
   Genes: 888027_._7_._peg_._536

6. Geranyl-diphosphate:isopentenyl-diphosphate geranyltrans-transferase (rxn01466_c), EC 2.5.1.10
   Isopentenyldiphosphate + Geranyldiphosphate -> PPi + H+ + Farnesyldiphosphate  (cytosol)
   Genes: 888027_._7_._peg_._536 or 888027_._7_._peg_._536

7. Undecaprenyl diphosphate synthase (rxn09345_c), EC 2.5.1.31
   8 Isopentenyldiphosphate + Farnesyldiphosphate <-> 8 PPi + 8 H+ + Bactoprenyl diphosphate  (cytosol)
   Genes: 888027_._7_._peg_._602

8. (2E,6E)-farnesyl-diphosphate:isopentenyl-diphosphate farnesyltranstransferase (adding 3 isopentenyl units) (rxn13477_c), EC 2.5.1.83
   3 Isopentenyldiphosphate + Farnesyldiphosphate -> 3 PPi + 3 H+ + all-trans-Hexaprenyl diphosphate  (cytosol)

9. (R)-Mevalonate:NAD+ oxidoreductase (CoA-acetylating) (rxn01500_c), EC 1.1.1.88
   2 NAD + CoA + Mevalonic acid <-> 2 NADH + 2 H+ + HMG-CoA  (cytosol)
   Genes: 888027_._7_._peg_._1018

Genes: 888027_._7_._peg_._912, 888027_._7_._peg_._910, 888027_._7_._peg_._909, 888027_._7_._peg_._2143, 888027_._7_._peg_._1018, 888027_._7_._peg_._536, 888027_._7_._peg_._911, 888027_._7_._peg_._602